Organism: Pseudomonas putida (strain DSM 28022 / S16)
Category: Metabolite Pathway / Metabolic
Propagated by homology from SMP0653487

Summary
The metabolism of 1-Acyl-sn-glycero-3-phosphoethanolamine compounds represents a tightly coordinated sequence of biosynthetic and degradative processes that connect lipid metabolism with central carbon pathways such as glycolysis. The pathway typically begins with the formation of glycerol 3-phosphate, generated through the NADPH-dependent reduction of dihydroxyacetone phosphate (DHAP) by glycerol-3-phosphate dehydrogenase, linking the lipid pathway to glycolytic intermediates. This glycerol 3-phosphate then serves as a foundational scaffold for phospholipid biosynthesis. In the first acylation step, glycerol-3-phosphate acyltransferase transfers an acyl group from a corresponding acyl-CoA (such as lauroyl-, myristoyl-, or palmitoyl-CoA) to the sn-1 position, producing a lysophosphatidic acid (LysoPA) species. A second acyl chain, typically unsaturated, is added at the sn-2 position by 1-acylglycerol-3-phosphate O-acyltransferase, forming a fully acylated phosphatidic acid (PA). This PA is then activated by CDP-diglyceride synthetase using cytidine triphosphate (CTP) to yield CDP-diacylglycerol (CDP-DG), a key intermediate in the biosynthesis of phospholipids. Through the action of phosphatidylserine synthase, L-serine is incorporated to form phosphatidylserine (PS), which is subsequently decarboxylated by phosphatidylserine decarboxylase to produce phosphatidylethanolamine (PE). This PE can then undergo N-acylation of its ethanolamine headgroup, catalyzed by phospholipase A1, which transfers an additional acyl group (often saturated) from an acyl-CoA to form 1-Acyl-sn-glycero-3-phosphoethanolamine (N-acyl-PE). At this point, the N-acyl-PE molecule may function as a membrane-associated signaling or structural lipid. However, it can also be routed back into central metabolism. Glycerophosphoryl diester phosphodiesterase hydrolyzes the compound to yield 1-acyl-sn-glycerol 3-phosphate, ethanolamine, and a proton. The liberated ethanolamine is further catabolized by ethanolamine ammonia-lyase, which converts it into acetaldehyde and ammonia. Acetaldehyde is then oxidized by acetaldehyde dehydrogenase in the presence of NAD⁺ and Coenzyme A to form acetyl-CoA, a core metabolic intermediate that feeds directly into the TCA cycle or glycolysis via the acetyl-CoA.

Pathway: 1-Acyl-sn-glycero-3-phosphoethanolamine (N-C16:0) metabolism (SMP0701959)